Nucleotides in Synechocystis sp. PCC 6803
Subsystem of Published model iJN678, a genome-scale metabolic model of Synechocystis sp. PCC 6803. It holds 2 reactions and 2 genes.
The model file names no subsystems; reactions are grouped by the subsystem or pathway that their identifiers have in BiGG, VMH, KEGG or MetaCyc, so a group may be only a fragment of its pathway.

reaction | equation | compartment | EC | gene rule | PMID
NDPK10: nucleoside-diphosphate kinase (ATP_dIDP) | ATP + dIDP <-> ADP + dITP | cytosplasm | 2.7.4.6 | sll1852 | -
SADT: sulfate adenylyltransferase | ATP + H+ + Sulfate -> Adenosine 5'-phosphosulfate + Diphosphate | cytosplasm | 2.7.7.4 | slr1165 | -

Genes: sll1852, slr1165